A KEGG organism pathway
Organism: Serratia sp. Tan611 (Prokaryotes > Bacteria > Enterobacteria > Serratia)
Projected from a reference pathway through KEGG orthologs, so not all of it need apply to this organism.
Only part of this genome's gene assignments is listed here.

Reaction sequence 1:
Step 1: ADP => dADP. dADP + Thioredoxin disulfide + H2O <=> Thioredoxin + ADP (R02017, EC 1.17.4.1). Catalysed by ribonucleoside-diphosphate reductase alpha chain: nrdA (TAN611_3264), nrdE (TAN611_3679); ribonucleoside-diphosphate reductase beta chain: nrdB (TAN611_3265), nrdF (TAN611_3680).
Step 2: dADP <=> dATP. ATP + dADP <=> ADP + dATP (R01137, EC 2.7.4.6). Catalysed by nucleoside-diphosphate kinase: ndk (TAN611_3590).
Step 3: New starting compound: GDP => dGDP. dGDP + Thioredoxin disulfide + H2O <=> GDP + Thioredoxin (R02019, EC 1.17.4.1). Catalysed by ribonucleoside-diphosphate reductase alpha chain: nrdA, nrdE; ribonucleoside-diphosphate reductase beta chain: nrdB, nrdF.
Step 4: dGDP <=> dGTP. ATP + dGDP <=> ADP + dGTP (R01857, EC 2.7.4.6). Catalysed by nucleoside-diphosphate kinase: ndk.
Step 5: New starting compound: CDP => dCDP. dCDP + Thioredoxin disulfide + H2O <=> Thioredoxin + CDP (R02024, EC 1.17.4.1). Catalysed by ribonucleoside-diphosphate reductase alpha chain: nrdA, nrdE; ribonucleoside-diphosphate reductase beta chain: nrdB, nrdF.
Step 6: dCDP <=> dCTP. ATP + dCDP <=> ADP + dCTP (R02326, EC 2.7.4.6). Catalysed by nucleoside-diphosphate kinase: ndk.
Step 7: New starting compound: UDP <=> dUDP. dUDP + Thioredoxin disulfide + H2O <=> Thioredoxin + UDP (R02018, EC 1.17.4.1). Catalysed by ribonucleoside-diphosphate reductase alpha chain: nrdA, nrdE; ribonucleoside-diphosphate reductase beta chain: nrdB, nrdF.
Step 8: dUDP <=> dUTP. ATP + dUDP <=> ADP + dUTP (R02331, EC 2.7.4.6). Catalysed by nucleoside-diphosphate kinase: ndk.

Reaction sequence 2:
Step 1: UDP <=> dUDP. Reaction R02018 (nrdA, nrdE, nrdB, nrdF), as in step 7 of reaction sequence 1.
Step 2: dUDP <=> dUTP. Reaction R02331 (ndk), as in step 8 of reaction sequence 1.
Step 3: dUTP => dUMP. dUTP + H2O <=> dUMP + Diphosphate (R02100, EC 3.6.1.23). Catalysed by dUTP diphosphatase: dut (TAN611_4715).
Step 4: dUMP => dTMP. dUMP + 5,10-Methylenetetrahydrofolate <=> Dihydrofolate + dTMP (R02101, EC 2.1.1.45). Catalysed by thymidylate synthase: thyA (TAN611_3776).
Step 5: dTMP => dTDP. ATP + dTMP <=> ADP + dTDP (R02094, EC 2.7.4.9). Catalysed by dTMP kinase: tmk (TAN611_1991).
Step 6: dTDP <=> dTTP. ATP + dTDP <=> ADP + dTTP (R02093, EC 2.7.4.6). Catalysed by nucleoside-diphosphate kinase: ndk.

Reaction sequence 3:
Step 1: IMP => Xanthosine 5'-phosphate. IMP + NAD+ + H2O <=> Xanthosine 5'-phosphate + NADH + H+ (R01130, EC 1.1.1.205). Catalysed by IMP dehydrogenase: guaB (TAN611_3573).
Step 2: Xanthosine 5'-phosphate => GMP. ATP + Xanthosine 5'-phosphate + Ammonia <=> AMP + Diphosphate + GMP (R01230, EC 6.3.5.2). Catalysed by GMP synthase (glutamine-hydrolysing): guaA (TAN611_3572), guaA (TAN611_4234). Alternatively: ATP + Xanthosine 5'-phosphate + L-Glutamine + H2O <=> AMP + Diphosphate + GMP + L-Glutamate (R01231, EC 6.3.5.2). Catalysed by GMP synthase (glutamine-hydrolysing): guaA.
Step 3: GMP <=> GDP. ATP + GMP <=> ADP + GDP (R00332, EC 2.7.4.8). Catalysed by guanylate kinase: gmk (TAN611_4746).
Step 4: GDP <=> GTP. ATP + GDP <=> ADP + GTP (R00330, EC 2.7.4.6). Catalysed by nucleoside-diphosphate kinase: ndk.

Reaction sequence 4:
Step 1: UMP <=> UDP. ATP + UMP <=> ADP + UDP (R00158, EC 2.7.4.22). Catalysed by uridylate kinase: pyrH (TAN611_3742).
Step 2: UDP <=> UTP. ATP + UDP <=> ADP + UTP (R00156, EC 2.7.4.6). Catalysed by nucleoside-diphosphate kinase: ndk.
Step 3: UTP => CTP. ATP + UTP + Ammonia <=> ADP + Orthophosphate + CTP (R00571, EC 6.3.4.2). Catalysed by CTP synthase: pyrG (TAN611_0820). Alternatively: ATP + UTP + L-Glutamine + H2O <=> ADP + Orthophosphate + CTP + L-Glutamate (R00573, EC 6.3.4.2). Catalysed by CTP synthase: pyrG.
Step 4: CTP <=> CDP. ATP + CDP <=> ADP + CTP (R00570, EC 2.7.4.6). Catalysed by nucleoside-diphosphate kinase: ndk.

Reaction sequence 5:
Step 1: IMP => N6-(1,2-Dicarboxyethyl)-AMP. GTP + IMP + L-Aspartate <=> GDP + Orthophosphate + N6-(1,2-Dicarboxyethyl)-AMP (R01135, EC 6.3.4.4). Catalysed by adenylosuccinate synthase: purA (TAN611_0402).
Step 2: N6-(1,2-Dicarboxyethyl)-AMP => AMP. N6-(1,2-Dicarboxyethyl)-AMP <=> Fumarate + AMP (R01083, EC 4.3.2.2). Catalysed by adenylosuccinate lyase: purB (TAN611_2024).
Step 3: AMP <=> ADP. ATP + AMP <=> 2 ADP (R00127, EC 2.7.4.3). Catalysed by adenylate kinase: adk (TAN611_1131).
Step 4: ADP <=> ATP. ATP + NDP <=> ADP + Nucleoside triphosphate (R00331, EC 2.7.4.6). Catalysed by nucleoside-diphosphate kinase: ndk.

Reaction sequence 6 (genes listed for only part of it):
Step 1: AMP => IMP. Reaction R00181.
Step 2: IMP => Inosine. IMP + H2O <=> Inosine + Orthophosphate (R01126, EC 3.1.3.5, 3.1.3.-). Catalysed by 5'-nucleotidase: nagD (TAN611_1209); 5'/3'-nucleotidase: surE (TAN611_0853); 5'-nucleotidase / UDP-sugar diphosphatase: ushA (TAN611_1139); GMP/IMP 5'-nucleotidase: yrfG (TAN611_4541).
Step 3: From the substrate of step 1: AMP => Adenosine. AMP + H2O <=> Adenosine + Orthophosphate (R00183, EC 3.1.3.5). Catalysed by 5'-nucleotidase: nagD; 5'/3'-nucleotidase: surE; 5'-nucleotidase / UDP-sugar diphosphatase: ushA.
Step 4: Adenosine => Inosine. Adenosine + H2O <=> Inosine + Ammonia (R01560, EC 3.5.4.4). Catalysed by adenosine deaminase: add (TAN611_2565).
Step 5: Inosine <=> Hypoxanthine. Inosine + Orthophosphate <=> Hypoxanthine + alpha-D-Ribose 1-phosphate (R01863, EC 2.4.2.1). Catalysed by purine-nucleoside phosphorylase: deoD (TAN611_0681); purine/pyrimidine-nucleoside phosphorylase: ppnP (TAN611_1033).
Step 6: Hypoxanthine => Xanthine. Reaction R01768 or R01769.
Step 7: Xanthine => Urate. Reaction R02103 or R02107.

Reaction sequence 7 (genes listed for only part of it):
Step 1: GMP => Guanosine. GMP + H2O <=> Guanosine + Orthophosphate (R01227, EC 3.1.3.5, 3.1.3.-). Catalysed by 5'-nucleotidase: nagD; 5'/3'-nucleotidase: surE; 5'-nucleotidase / UDP-sugar diphosphatase: ushA; GMP/IMP 5'-nucleotidase: yrfG.
Step 2: Guanosine <=> Guanine. Guanosine + Orthophosphate <=> Guanine + alpha-D-Ribose 1-phosphate (R02147, EC 2.4.2.1). Catalysed by purine-nucleoside phosphorylase: deoD; purine/pyrimidine-nucleoside phosphorylase: ppnP.
Step 3: Guanine => Xanthine. Guanine + H2O <=> Xanthine + Ammonia (R01676, EC 3.5.4.3). Catalysed by guanine deaminase: guaD (TAN611_2527).
Step 4: Xanthine => Urate. Reaction R02103 or R02107.

Further reactions:
AMP => Adenine. AMP + H2O <=> Adenine + D-Ribose 5-phosphate (R00182, EC 3.2.2.4). Catalysed by AMP nucleosidase: amn (TAN611_3161); pyrimidine/purine-5'-nucleotide nucleosidase: ppnN (TAN611_3755).
Adenine <=> AMP. AMP + Diphosphate <=> Adenine + 5-Phospho-alpha-D-ribose 1-diphosphate (R00190, EC 2.4.2.7). Catalysed by adenine phosphoribosyltransferase: apt (TAN611_1126).
Adenine => Hypoxanthine. Adenine + H2O <=> Hypoxanthine + Ammonia (R01244, EC 3.5.4.2). Catalysed by adenine deaminase: ade (TAN611_1109).
Hypoxanthine => IMP. IMP + Diphosphate <=> Hypoxanthine + 5-Phospho-alpha-D-ribose 1-diphosphate (R01132, EC 2.4.2.8). Catalysed by hypoxanthine phosphoribosyltransferase: hpt (TAN611_3953).
GMP => IMP. IMP + Ammonia + NADP+ <=> GMP + NADPH + H+ (R01134, EC 1.7.1.7). Catalysed by GMP reductase: guaC (TAN611_0793).
dGTP => Deoxyguanosine. dGTP + H2O <=> Deoxyguanosine + Triphosphate (R01856, EC 3.1.5.1). Catalysed by dGTPase: dgt (TAN611_0806).
dGMP => Deoxyguanosine. dGMP + H2O <=> Deoxyguanosine + Orthophosphate (R01968, EC 3.1.3.5, 3.1.3.89). Catalysed by 5'-nucleotidase: nagD; 5'/3'-nucleotidase: surE; 5'-deoxynucleotidase: yfbR (TAN611_3302); 5'-nucleotidase / UDP-sugar diphosphatase: ushA.
Deoxyguanosine <=> Guanine. Deoxyguanosine + Orthophosphate <=> Guanine + 2-Deoxy-D-ribose 1-phosphate (R01969, EC 2.4.2.1). Catalysed by purine-nucleoside phosphorylase: deoD.
Guanine => GMP. GMP + Diphosphate <=> Guanine + 5-Phospho-alpha-D-ribose 1-diphosphate (R01229, EC 2.4.2.22, 2.4.2.8). Catalysed by hypoxanthine phosphoribosyltransferase: hpt; xanthine phosphoribosyltransferase: gpt (TAN611_0972).
dGMP <=> dGDP. ATP + dGMP <=> ADP + dGDP (R02090, EC 2.7.4.8). Catalysed by guanylate kinase: gmk.
CMP => Cytosine. CMP + H2O <=> Cytosine + D-Ribose 5-phosphate (R00510, EC 3.2.2.10). Catalysed by pyrimidine/purine-5'-nucleotide nucleosidase: ppnN.
Cytosine => Uracil. Cytosine + H2O <=> Uracil + Ammonia (R00974, EC 3.5.4.1). Catalysed by cytosine/creatinine deaminase: codA (TAN611_4518).
Uracil => UMP. UMP + Diphosphate <=> Uracil + 5-Phospho-alpha-D-ribose 1-diphosphate (R00966, EC 2.4.2.9). Catalysed by uracil phosphoribosyltransferase: upp (TAN611_3496).
UMP => Uridine. UMP + H2O <=> Uridine + Orthophosphate (R00963, EC 3.1.3.5). Catalysed by 5'-nucleotidase: nagD; 5'/3'-nucleotidase: surE; 5'-nucleotidase / UDP-sugar diphosphatase: ushA.
Uridine => UMP. ATP + Uridine <=> ADP + UMP (R00964, EC 2.7.1.48). Catalysed by uridine kinase: udk (TAN611_1603).
UMP => Uracil. UMP + H2O <=> Uracil + D-Ribose 5-phosphate (R12955, EC 3.2.2.10). Catalysed by pyrimidine/purine-5'-nucleotide nucleosidase: ppnN.
Uridine => UMP. GTP + Uridine <=> GDP + UMP (R00968, EC 2.7.1.48). Catalysed by uridine kinase: udk.
Uridine => Uracil. Uridine + H2O <=> Uracil + D-Ribose (R01080, EC 3.2.2.3, 3.2.2.8). Catalysed by pyrimidine-specific ribonucleoside hydrolase: rihA (TAN611_1196).
Uridine <=> Uracil. Uridine + Orthophosphate <=> Uracil + alpha-D-Ribose 1-phosphate (R01876, EC 2.4.2.2, 2.4.2.3). Catalysed by uridine phosphorylase: udp (TAN611_0213), udp (TAN611_1024); purine/pyrimidine-nucleoside phosphorylase: ppnP.
CMP => Cytidine. CMP + H2O <=> Cytidine + Orthophosphate (R00511, EC 3.1.3.5). Catalysed by 5'-nucleotidase: nagD; 5'/3'-nucleotidase: surE; 5'-nucleotidase / UDP-sugar diphosphatase: ushA.
Cytidine => CMP. ATP + Cytidine <=> ADP + CMP (R00513, EC 2.7.1.48). Catalysed by uridine kinase: udk.
CMP <=> CDP. ATP + CMP <=> ADP + CDP (R00512, EC 2.7.4.25). Catalysed by CMP/dCMP kinase: cmk (TAN611_1733).
Cytidine => CMP. GTP + Cytidine <=> GDP + CMP (R00517, EC 2.7.1.48). Catalysed by uridine kinase: udk.
Cytidine => Uridine. Cytidine + H2O <=> Uridine + Ammonia (R01878, EC 3.5.4.5). Catalysed by cytidine deaminase: cdd (TAN611_1596).
Cytidine => Cytosine. Cytidine + H2O <=> Cytosine + D-Ribose (R02137, EC 3.2.2.8). Catalysed by pyrimidine-specific ribonucleoside hydrolase: rihA.
Cytidine <=> Cytosine. Cytidine + Orthophosphate <=> Cytosine + alpha-D-Ribose 1-phosphate (R02296, EC 2.4.2.2). Catalysed by purine/pyrimidine-nucleoside phosphorylase: ppnP.
dCTP => dCMP. dCTP + H2O <=> dCMP + Diphosphate (R01668, EC 3.6.1.65). Catalysed by (d)CTP diphosphatase: nudG (TAN611_2648).
dUMP => dUDP. ATP + dUMP <=> ADP + dUDP (R02098, EC 2.7.4.9). Catalysed by dTMP kinase: tmk.
dUMP => Deoxyuridine. dUMP + H2O <=> Deoxyuridine + Orthophosphate (R02102, EC 3.1.3.5, 3.1.3.89). Catalysed by 5'-nucleotidase: nagD; 5'/3'-nucleotidase: surE; 5'-deoxynucleotidase: yfbR; 5'-nucleotidase / UDP-sugar diphosphatase: ushA.
Deoxyuridine => dUMP. ATP + Deoxyuridine <=> ADP + dUMP (R02099, EC 2.7.1.21). Catalysed by thymidine kinase: tdk (TAN611_2633).
dCMP => Deoxycytidine. dCMP + H2O <=> Deoxycytidine + Orthophosphate (R01664, EC 3.1.3.5, 3.1.3.89). Catalysed by 5'-nucleotidase: nagD; 5'/3'-nucleotidase: surE; 5'-deoxynucleotidase: yfbR; 5'-nucleotidase / UDP-sugar diphosphatase: ushA.
dCMP <=> dCDP. ATP + dCMP <=> ADP + dCDP (R01665, EC 2.7.4.25). Catalysed by CMP/dCMP kinase: cmk.
Deoxycytidine => Deoxyuridine. Deoxycytidine + H2O <=> Deoxyuridine + Ammonia (R02485, EC 3.5.4.5). Catalysed by cytidine deaminase: cdd.
dCTP => dUTP. dCTP + H2O <=> dUTP + Ammonia (R02325, EC 3.5.4.13). Catalysed by dCTP deaminase: dcd (TAN611_1604).
dTMP => Thymidine. dTMP + H2O <=> Thymidine + Orthophosphate (R01569, EC 3.1.3.5, 3.1.3.89). Catalysed by 5'-nucleotidase: nagD; 5'/3'-nucleotidase: surE; 5'-deoxynucleotidase: yfbR; 5'-nucleotidase / UDP-sugar diphosphatase: ushA.
Thymidine => dTMP. ATP + Thymidine <=> ADP + dTMP (R01567, EC 2.7.1.21). Catalysed by thymidine kinase: tdk.
dTMP => Thymine. dTMP + H2O <=> Thymine + 2-Deoxy-D-ribose 1-phosphate (R12956, EC 3.2.2.10). Catalysed by pyrimidine/purine-5'-nucleotide nucleosidase: ppnN.
Thymidine <=> Thymine. Thymidine + Orthophosphate <=> Thymine + 2-Deoxy-D-ribose 1-phosphate (R01570, EC 2.4.2.2, 2.4.2.4). Catalysed by thymidine phosphorylase: deoA (TAN611_0679); purine/pyrimidine-nucleoside phosphorylase: ppnP.
dTTP => dTMP. dTTP + H2O <=> dTMP + Diphosphate (R11323, EC 3.6.1.9, 3.6.1.-). Catalysed by nucleoside triphosphate diphosphatase: mazG (TAN611_0819); nucleoside triphosphate pyrophosphatase: yhdE (TAN611_4330).
Inosine <=> IMP. ATP + Inosine <=> ADP + IMP (R01131, EC 2.7.1.73). Catalysed by inosine kinase: gsk (TAN611_1136).
Adenosine <=> Adenine. Adenosine + Orthophosphate <=> Adenine + alpha-D-Ribose 1-phosphate (R01561, EC 2.4.2.1). Catalysed by purine-nucleoside phosphorylase: deoD; purine/pyrimidine-nucleoside phosphorylase: ppnP.
Xanthine => Xanthosine 5'-phosphate. Xanthosine 5'-phosphate + Diphosphate <=> Xanthine + 5-Phospho-alpha-D-ribose 1-diphosphate (R02142, EC 2.4.2.22, 2.4.2.8). Catalysed by hypoxanthine phosphoribosyltransferase: hpt; xanthine phosphoribosyltransferase: gpt.
Xanthosine 5'-phosphate => Xanthosine. Xanthosine 5'-phosphate + H2O <=> Xanthosine + Orthophosphate (R02719, EC 3.1.3.5). Catalysed by 5'-nucleotidase: nagD; 5'/3'-nucleotidase: surE; 5'-nucleotidase / UDP-sugar diphosphatase: ushA.
Xanthosine <=> Xanthine. Xanthosine + Orthophosphate <=> Xanthine + alpha-D-Ribose 1-phosphate (R02297, EC 2.4.2.1). Catalysed by purine-nucleoside phosphorylase: deoD; purine/pyrimidine-nucleoside phosphorylase: ppnP.
ATP => AMP. ATP + H2O <=> AMP + Diphosphate (R00087, EC 3.6.1.9). Catalysed by nucleoside triphosphate diphosphatase: mazG.
ATP => dATP. ATP + Formate <=> dATP + CO2 + H2O (R11634, EC 1.1.98.6). Catalysed by ribonucleoside-triphosphate reductase (formate): nrdD (TAN611_0512).
GTP => GMP. GTP + H2O <=> GMP + Diphosphate (R00426, EC 3.6.1.9). Catalysed by nucleoside triphosphate diphosphatase: mazG.
GTP => dGTP. GTP + Formate <=> dGTP + CO2 + H2O (R11633, EC 1.1.98.6). Catalysed by ribonucleoside-triphosphate reductase (formate): nrdD.
UTP => UMP. UTP + H2O <=> UMP + Diphosphate (R00662, EC 3.6.1.9, 3.6.1.-). Catalysed by nucleoside triphosphate diphosphatase: mazG; nucleoside triphosphate pyrophosphatase: yhdE.
UTP => dUTP. UTP + Formate <=> dUTP + CO2 + H2O (R11635, EC 1.1.98.6). Catalysed by ribonucleoside-triphosphate reductase (formate): nrdD.
CTP => CMP. CTP + H2O <=> CMP + Diphosphate (R00515, EC 3.6.1.65, 3.6.1.9, 3.6.1.-). Catalysed by nucleoside triphosphate diphosphatase: mazG; nucleoside triphosphate pyrophosphatase: yhdE; (d)CTP diphosphatase: nudG.
CTP => dCTP. CTP + Formate <=> dCTP + CO2 + H2O (R11636, EC 1.1.98.6). Catalysed by ribonucleoside-triphosphate reductase (formate): nrdD.
Guanosine <=> GMP. ATP + Guanosine <=> ADP + GMP (R01228, EC 2.7.1.73). Catalysed by inosine kinase: gsk.
XTP => Xanthosine 5'-phosphate. XTP + H2O <=> Xanthosine 5'-phosphate + Diphosphate (R02720, EC 3.6.1.66). Catalysed by XTP/dITP diphosphohydrolase: yggV (TAN611_4008).
dIDP <=> dITP. ATP + dIDP <=> ADP + dITP (R03530, EC 2.7.4.6). Catalysed by nucleoside-diphosphate kinase: ndk.
dITP => 2'-Deoxyinosine 5'-phosphate. dITP + H2O <=> 2'-Deoxyinosine 5'-phosphate + Diphosphate (R03531, EC 3.6.1.66). Catalysed by XTP/dITP diphosphohydrolase: yggV.
2'-Deoxyinosine 5'-phosphate => Deoxyinosine. 2'-Deoxyinosine 5'-phosphate + H2O <=> Deoxyinosine + Orthophosphate (R12958, EC 3.1.3.5, 3.1.3.89). Catalysed by 5'-nucleotidase: nagD; 5'/3'-nucleotidase: surE; 5'-deoxynucleotidase: yfbR; 5'-nucleotidase / UDP-sugar diphosphatase: ushA.
Deoxyinosine <=> Hypoxanthine. Deoxyinosine + Orthophosphate <=> Hypoxanthine + 2-Deoxy-D-ribose 1-phosphate (R02748, EC 2.4.2.1). Catalysed by purine-nucleoside phosphorylase: deoD.
XTP => XDP. XTP + H2O <=> XDP + Orthophosphate (R12589, EC 3.6.1.73). Catalysed by inosine/xanthosine triphosphatase: yjjX (TAN611_0694).
ITP => IDP. ITP + H2O <=> IDP + Orthophosphate (R00719, EC 3.6.1.73). Catalysed by inosine/xanthosine triphosphatase: yjjX.
IDP <=> ITP. ATP + IDP <=> ADP + ITP (R00722, EC 2.7.4.6). Catalysed by nucleoside-diphosphate kinase: ndk.
dAMP <=> dADP. ATP + dAMP <=> ADP + dADP (R01547, EC 2.7.4.3). Catalysed by adenylate kinase: adk.
dAMP => Deoxyadenosine. dAMP + H2O <=> Deoxyadenosine + Orthophosphate (R02088, EC 3.1.3.5, 3.1.3.89). Catalysed by 5'-nucleotidase: nagD; 5'/3'-nucleotidase: surE; 5'-deoxynucleotidase: yfbR; 5'-nucleotidase / UDP-sugar diphosphatase: ushA.
Deoxyadenosine => Deoxyinosine. Deoxyadenosine + H2O <=> Deoxyinosine + Ammonia (R02556, EC 3.5.4.4). Catalysed by adenosine deaminase: add.
Deoxyadenosine <=> Adenine. Deoxyadenosine + Orthophosphate <=> Adenine + 2-Deoxy-D-ribose 1-phosphate (R02557, EC 2.4.2.1). Catalysed by purine-nucleoside phosphorylase: deoD.

Name of this pathway: Nucleotide metabolism - Serratia sp. Tan611
KEGG pathway sert01232
Class: Pathway map

Modules complete in this genome:
Adenine ribonucleotide biosynthesis, IMP => ADP,ATP (M00049)
Guanine ribonucleotide biosynthesis, IMP => GDP,GTP (M00050)
Pyrimidine ribonucleotide biosynthesis, UMP => UDP/UTP,CDP/CTP (M00052)
Deoxyribonucleotide biosynthesis, ADP/GDP/CDP/UDP => dATP/dGTP/dCTP/dUTP (M00053)
Pyrimidine deoxyribonucleotide biosynthesis, UDP => dTTP (M00938)
